filtered-Reactions.tbl (DriesClose/Validation-PaRMMoSaHN): NAD de novo biosynthesis IV (anaerobic)
Organism: an organism or community that the file does not name
4 reactions and 4 genes.

1. deamido-NAD+:ammonia ligase (AMP-forming), EC 6.3.5.1
   NH3 + ATP + Deamido-NAD -> 2 H+ + NAD + AMP + PPi  (cytosol)
   Genes: NOEMGP_07355
   KEGG R00189; MetaNetX MNXR101897

2. Deamido-NAD+:L-glutamine amido-ligase (AMP-forming), EC 6.3.5.1
   H2O + ATP + L-Glutamine + Deamido-NAD -> 2 H+ + NAD + L-Glutamate + AMP + PPi  (cytosol)
   Genes: NOEMGP_07355
   KEGG R00257; MetaNetX MNXR97678

3. glycerone phosphate:iminosuccinate alkyltransferase (cyclizing), EC 2.5.1.72
   Iminoaspartate + Glycerone-phosphate -> 2 H2O + Phosphate + Quinolinate  (cytosol)
   Genes: NOEMGP_18230
   KEGG R04292; MetaNetX MNXR103400

4. Nicotinate-nucleotide:pyrophosphate phosphoribosyltransferase (carboxylating), EC 2.4.2.19
   H+ + PRPP + Quinolinate -> CO2 + PPi + Nicotinate ribonucleotide  (cytosol)
   Genes: NOEMGP_18235 or NOEMGP_18240
   KEGG R03348; MetaNetX MNXR101980